A KEGG organism pathway
Organism: Staphylococcus aureus subsp. aureus COL (MRSA) (Prokaryotes > Bacteria > Bacilli > Staphylococcus)
Genes are placed on KEGG's reference pathway by orthology. The organism may not use every step.

## Reaction sequence 1
1) D-Fructose 6-phosphate => D-Glucosamine 6-phosphate. L-Glutamine + D-Fructose 6-phosphate <=> L-Glutamate + D-Glucosamine 6-phosphate (R00768, EC 2.6.1.16). Catalysed by glutamine---fructose-6-phosphate transaminase (isomerizing): glmS (SACOL2145).
2) D-Glucosamine 6-phosphate <=> alpha-D-Glucosamine 1-phosphate. alpha-D-Glucosamine 1-phosphate <=> D-Glucosamine 6-phosphate (R02060, EC 5.4.2.10). Catalysed by phosphoglucosamine mutase: glmM (SACOL2151).
3) alpha-D-Glucosamine 1-phosphate => N-Acetyl-alpha-D-glucosamine 1-phosphate. Acetyl-CoA + alpha-D-Glucosamine 1-phosphate <=> CoA + N-Acetyl-alpha-D-glucosamine 1-phosphate (R05332, EC 2.3.1.157). Catalysed by bifunctional UDP-N-acetylglucosamine pyrophosphorylase / glucosamine-1-phosphate N-acetyltransferase: glmU (SACOL0543).
4) N-Acetyl-alpha-D-glucosamine 1-phosphate => UDP-N-acetyl-alpha-D-glucosamine. UTP + N-Acetyl-alpha-D-glucosamine 1-phosphate <=> Diphosphate + UDP-N-acetyl-alpha-D-glucosamine (R00416, EC 2.7.7.23). Catalysed by bifunctional UDP-N-acetylglucosamine pyrophosphorylase / glucosamine-1-phosphate N-acetyltransferase: glmU.
5) UDP-N-acetyl-alpha-D-glucosamine => UDP-N-acetyl-3-(1-carboxyvinyl)-D-glucosamine. Phosphoenolpyruvate + UDP-N-acetyl-alpha-D-glucosamine <=> UDP-N-acetyl-3-(1-carboxyvinyl)-D-glucosamine + Orthophosphate (R00660, EC 2.5.1.7). Catalysed by UDP-N-acetylglucosamine 1-carboxyvinyltransferase: murAA (SACOL2092), murAB (SACOL2116).
6) UDP-N-acetyl-3-(1-carboxyvinyl)-D-glucosamine => UDP-N-acetylmuramate. UDP-N-acetylmuramate + NAD+ <=> UDP-N-acetyl-3-(1-carboxyvinyl)-D-glucosamine + NADH + H+ (R03191, EC 1.3.1.98). Catalysed by UDP-N-acetylmuramate dehydrogenase: murB (SACOL0801). Alternatively: UDP-N-acetylmuramate + NADP+ <=> UDP-N-acetyl-3-(1-carboxyvinyl)-D-glucosamine + NADPH + H+ (R03192, EC 1.3.1.98). Catalysed by UDP-N-acetylmuramate dehydrogenase: murB.

## Reaction sequence 2
1) alpha-D-Glucose => alpha-D-Glucose 6-phosphate. ATP + alpha-D-Glucose <=> ADP + alpha-D-Glucose 6-phosphate (R01786, EC 2.7.1.2). Catalysed by glucokinase: glk (SACOL1604).
2) alpha-D-Glucose 6-phosphate <=> D-Glucose 1-phosphate. D-Glucose 1-phosphate <=> alpha-D-Glucose 6-phosphate (R00959, EC 5.4.2.2). Catalysed by phosphoglucomutase: SACOL2501.
3) D-Glucose 1-phosphate <=> UDP-glucose. UTP + D-Glucose 1-phosphate <=> Diphosphate + UDP-glucose (R00289, EC 2.7.7.9). Catalysed by UTP--glucose-1-phosphate uridylyltransferase: galU (SACOL2508).

## Further reactions
* D-Fructose 6-phosphate <=> D-Mannose 6-phosphate. D-Mannose 6-phosphate <=> D-Fructose 6-phosphate (R00772, EC 5.3.1.8). Catalysed by mannose-6-phosphate isomerase: manA1 (SACOL2135), manA2 (SACOL2664).
* UDP-glucose <=> UDP-alpha-D-galactose (R00291, EC 5.1.3.2). Catalysed by UDP-glucose 4-epimerase: SACOL0113.
* D-Glucosamine 6-phosphate => D-Fructose 6-phosphate. D-Glucosamine 6-phosphate + H2O <=> D-Fructose 6-phosphate + Ammonia (R00765, EC 3.5.99.6). Catalysed by glucosamine-6-phosphate deaminase: nagB (SACOL0616).
* UDP-N-acetyl-alpha-D-glucosamine <=> UDP-N-acetyl-D-mannosamine (R00420, EC 5.1.3.14). Catalysed by UDP-N-acetylglucosamine 2-epimerase (non-hydrolysing): cap5P (SACOL0151), SACOL2103.
* N-Acetyl-D-mannosamine 6-phosphate <=> N-Acetyl-D-glucosamine 6-phosphate. N-Acetyl-D-glucosamine 6-phosphate <=> N-Acetyl-D-mannosamine 6-phosphate (R02087, EC 5.1.3.9). Catalysed by N-acylglucosamine-6-phosphate 2-epimerase: SACOL0315.
* N-Acetyl-D-glucosamine 6-phosphate => D-Glucosamine 6-phosphate. N-Acetyl-D-glucosamine 6-phosphate + H2O <=> D-Glucosamine 6-phosphate + Acetate (R02059, EC 3.5.1.25). Catalysed by N-acetylglucosamine-6-phosphate deacetylase: nagA (SACOL0761).
* N-Acetyl-D-glucosamine => N-Acetyl-D-glucosamine 6-phosphate. Protein N(pi)-phospho-L-histidine + N-Acetyl-D-glucosamine <=> Protein histidine + N-Acetyl-D-glucosamine 6-phosphate (R05199, EC 2.7.1.193). Catalysed by sugar PTS system EIIA component: SACOL1457; N-acetylglucosamine PTS system EIICBA or EIICB component: SACOL1775.
* N-Acetylmuramic acid 6-phosphate <=> N-Acetyl-D-glucosamine 6-phosphate. (R)-Lactate + N-Acetyl-D-glucosamine 6-phosphate <=> N-Acetylmuramic acid 6-phosphate + H2O (R08555, EC 4.2.1.126). Catalysed by N-acetylmuramic acid 6-phosphate etherase: SACOL0177.
* N-Acetylmuramate => N-Acetylmuramic acid 6-phosphate. N-Acetylmuramate + Protein N(pi)-phospho-L-histidine <=> N-Acetylmuramic acid 6-phosphate + Protein histidine (R08559, EC 2.7.1.192). Catalysed by sugar PTS system EIIA component: SACOL1457.
* alpha-D-Glucose 6-phosphate <=> beta-D-Fructose 6-phosphate (R02740, EC 5.3.1.9). Catalysed by glucose-6-phosphate isomerase: pgi (SACOL0966).
* alpha-D-Glucose 6-phosphate <=> D-Fructose 6-phosphate (R13199, EC 5.3.1.9). Catalysed by glucose-6-phosphate isomerase: pgi.
* D-Fructose => D-Fructose 6-phosphate. ATP + D-Fructose <=> ADP + D-Fructose 6-phosphate (R00760, EC 2.7.1.4). Catalysed by fructokinase: SACOL2028.
* D-Glucose => alpha-D-Glucose 6-phosphate. Protein N(pi)-phospho-L-histidine + D-Glucose <=> Protein histidine + alpha-D-Glucose 6-phosphate (R02738, EC 2.7.1.199). Catalysed by sugar PTS system EIIA component: SACOL1457; maltose/glucose PTS system EIICB component: SACOL0224; glucose PTS system EIICBA or EIICB component: SACOL0175, SACOL2552.

## Other genes on the map
* nanA (SACOL0312): N-acetylneuraminate lyase [K01639; EC 4.1.3.3]
* cap5O (SACOL0150): capsular polysaccharide biosynthesis protein Cap5O [K02472; EC 1.1.1.336]
* cap5E (SACOL0140): capsular polysaccharide biosynthesis protein Cap5E [K15894; EC 4.2.1.115]

The pathway described above: Amino sugar and nucleotide sugar metabolism - Staphylococcus aureus subsp. aureus COL (MRSA)
KEGG pathway sac00520
Class: Metabolism > Glycan biosynthesis and metabolism

## Modules complete in this genome
* UDP-Glc biosynthesis, Glc => UDP-Glc (M00549)
* UDP-GlcNAc biosynthesis, prokaryotes, Fru-6P => UDP-GlcNAc (M00909)
* UDP-MurNAc biosynthesis, Fru-6P => UDP-MurNAc (M00995)
